One subsystem of 132 (SBRG/bigg_models), a genome-scale metabolic model of an organism or community that the file does not name: 19 reactions and 19 genes.

- ATP + L-Aspartate <=> ADP + 4-Phospho-L-aspartate in the cytosol. Aspartate kinase (EC 2.7.2.4), encoded by ECED1_0001 or ECED1_4643 or ECED1_4739.
- Phosphate + NADP+ + L-Aspartate 4-semialdehyde <=> NADPH + H+ + 4-Phospho-L-aspartate in the cytosol. Aspartate-semialdehyde dehydrogenase (EC 1.2.1.11), encoded by ECED1_4108.
- NADP+ + L-Allo-threonine <=> H+ + NADPH + L-2-Amino-3-oxobutanoate in the cytosol. L-allo-threonine dehydrogenase (EC 1.1.1.381), encoded by ECED1_1667.
- H+ + L-2-Amino-3-oxobutanoate => CO2 + Aminoacetone in the cytosol. L-2-amino-3-oxobutanoate decarboxylation (spontaneous) (EC 1.1.1.381), spontaneous (no gene).
- H+ + NADH + Aminoacetone <=> NAD+ + 1-Aminopropan-2-ol in the cytosol. Aminopropanol dehydrogenase reversible (EC 1.1.1.75, 2.3.1.37), encoded by ECED1_4651.
- NADP+ + L-Homoserine <=> NADPH + H+ + L-Aspartate 4-semialdehyde in the cytosol. Homoserine dehydrogenase (NADPH) (EC 1.1.1.3), encoded by ECED1_4643 or ECED1_0001.
- L-Aspartate 4-semialdehyde + Pyruvate => H+ + 2 H2O + 2,3-Dihydrodipicolinate in the cytosol. Dihydrodipicolinate synthase, encoded by ECED1_2913.
- NADPH + H+ + 2,3-Dihydrodipicolinate => 2,3,4,5-Tetrahydrodipicolinate + NADP+ in the cytosol. Dihydrodipicolinate reductase (NADPH) (EC 1.3.1.26), encoded by ECED1_0029.
- Succinyl-CoA + H2O + 2,3,4,5-Tetrahydrodipicolinate => N-Succinyl-2-L-amino-6-oxoheptanedioate + CoA in the cytosol. Tetrahydrodipicolinate succinylase (EC 2.3.1.117), encoded by ECED1_0171.
- N-Succinyl-LL-2,6-diaminoheptanedioate + 2-Oxoglutarate <=> N-Succinyl-2-L-amino-6-oxoheptanedioate + L-Glutamate in the cytosol. Succinyldiaminopimelate transaminase (EC 2.6.1.17), encoded by ECED1_4023.
- ATP + L-Homoserine => ADP + H+ + O-Phospho-L-homoserine in the cytosol. Homoserine kinase (EC 2.7.1.39), encoded by ECED1_0002.
- H2O + O-Phospho-L-homoserine => L-Threonine + Phosphate in the cytosol. Threonine synthase (EC 4.2.3.1), encoded by ECED1_0003.
- L-Threonine => Glycine + Acetaldehyde in the cytosol. THRAi, encoded by ECED1_2978 or ECED1_0837.
- L-Threonine O-3-phosphate + H2O => L-Threonine + Phosphate in the periplasm. Phospho-L-threonine phosphatase (periplasmic) (EC 3.1.3), encoded by ECED1_4780.
- N-Succinyl-LL-2,6-diaminoheptanedioate + H2O => LL-2,6-Diaminoheptanedioate + Succinate in the cytosol. Succinyl-diaminopimelate desuccinylase (EC 3.5.1.18), encoded by ECED1_2905.
- LL-2,6-Diaminoheptanedioate <=> meso-2,6-Diaminoheptanedioate in the cytosol. Diaminopimelate epimerase (EC 5.1.1.7), encoded by ECED1_4494.
- meso-2,6-Diaminoheptanedioate + H+ => CO2 + L-Lysine in the cytosol. Diaminopimelate decarboxylase (EC 4.1.1.20), encoded by ECED1_3295.
- H+ + L-Lysine => CO2 + 1,5-Diaminopentane in the cytosol. Lysine decarboxylase (EC 4.1.1.18), encoded by ECED1_0192.
- L-Allo-threonine => Acetaldehyde + Glycine in the cytosol. THRA2i, encoded by ECED1_2978 or ECED1_0837.

Subsystem: Threonine and Lysine Metabolism